Cardiolipin Biosynthesis CL(12:0/16:1(11Z)/20:1(13Z)/24:1(9Z)) (SMP0006597, PW007395)

Organism: Saccharomyces cerevisiae
Category: Metabolic

Reactions and transport:
1. Hydrogen Ion + Glycerone phosphate + NADPH => NADP + Glycerol 3-phosphate
2. (2E)-Hexadecenoyl-CoA + Glycerol 3-phosphate => Coenzyme A + 1-palmitoylglycerol 3-phosphate; catalysed by Glycerol-3-phosphate O-acyltransferase (GPT2, SCT1)
3. Palmityl-CoA + 1-palmitoylglycerol 3-phosphate => Coenzyme A + PA(12:0/16:1(11Z)); catalysed by oleoyl-CoA: lysophosphatidate acyltransferase (LOA1, ALE1, TGL4, SLC1, TGL5)
4. Transport: PA(12:0/16:1(11Z)) [Mitochondrial Outer Membrane] => PA(12:0/16:1(11Z)) [Inner Membrane]; transporter: Ups1/Mdm35p heterodimer (UPS1, MDM35)
5. Transport: PA(12:0/16:1(11Z)) [Endoplasmic Reticulum] => PA(12:0/16:1(11Z)) [Mitochondrial Outer Membrane]; transporter: ERMES COMPLEX (MMM1, MDM12, MDM10, MDM34)
6. Cytidine triphosphate + Hydrogen Ion + PA(12:0/16:1(11Z)) => Pyrophosphate + CDP-DG(12:0/16:1(11Z)); catalysed by Phosphatidate cytidylyltransferase (CDS1, TAM41); EC 2.7.7.41
7. Glycerol 3-phosphate + CDP-DG(12:0/16:1(11Z)) => Cytidine monophosphate + PGP(16:0/16:0) + Hydrogen Ion; catalysed by CDP-diacylglycerol--glycerol-3-phosphate 3-phosphatidyltransferase (PGS1); EC 2.7.8.5
8. Water + PGP(16:0/16:0) => PG(16:0/16:0) + Phosphate; catalysed by Phosphatidylglycerophosphatase GEP4, mitochondrial (GEP4); EC 3.1.3.27
9. CDP-DG(20:1(13Z)/24:1(9Z)) + PG(16:0/16:0) => Cytidine monophosphate + CL(12:0/16:1(11Z)/20:1(13Z)/24:1(9Z)) + Hydrogen Ion; catalysed by Cardiolipin synthase (CMP-forming) (CRD1); EC 2.7.8.41
10. CL(12:0/16:1(11Z)/20:1(13Z)/24:1(9Z)) => CL(12:0/16:1(11Z)/20:1(13Z)/24:1(9Z)) (the change is not specified)
11. CL(12:0/16:1(11Z)/20:1(13Z)/24:1(9Z)) => 1-MLCL(0:0/16:0/16:0/16:0); catalysed by lipase Cldp1 (CENPK1137D_3078)
12. 1-MLCL(0:0/16:0/16:0/16:0) => 2-MLCL(16:0/16:0/16:0/0:0)
13. 2-MLCL(16:0/16:0/16:0/0:0) => 2-MLCL(16:0/16:0/16:0/0:0) (the change is not specified)
14. 2-MLCL(16:0/16:0/16:0/0:0) => CL(12:0/16:1(11Z)/20:1(13Z)/24:1(9Z)); catalysed by transacylase Taz1p (CENPK1137D_1833)

Proteins:
Glycerol-3-phosphate O-acyltransferase 2 (GPT2, P36148); Glycerol-3-phosphate O-acyltransferase 1 (SCT1, P32784); acyl-CoA:lyso-phospholipid acyltransferase (ALE1, Q08548); Probable 1-acyl-sn-glycerol-3-phosphate acyltransferase (SLC1, P33333); Lipase 4 (TGL4, P36165); Lysophosphatidic acid:oleoyl-CoA acyltransferase 1 (LOA1, Q06508); Lipase 5 (TGL5, Q12043); CDP-diacylglycerol--glycerol-3-phosphate 3-phosphatidyltransferase (PGS1, P25578); Phosphatidate cytidylyltransferase, mitochondrial (TAM41, P53230); Phosphatidylglycerophosphatase GEP4, mitochondrial (GEP4, P38812); Protein UPS1, mitochondrial (UPS1, Q05776); Mitochondrial distribution and morphology protein 34 (MDM34, P53083); Phosphatidate cytidylyltransferase (CDS1, P38221); Mitochondrial distribution and morphology protein 35 (MDM35, O60200); Maintenance of mitochondrial morphology protein 1 (MMM1, P41800); Mitochondrial distribution and morphology protein 10 (MDM10, P18409); Mitochondrial distribution and morphology protein 12 (MDM12, Q92328); Cardiolipin synthase (CMP-forming) (CRD1, Q07560); lipase Cldp1 (CENPK1137D_3078, N1P9W4); transacylase Taz1p (CENPK1137D_1833, N1NWI7)

Metabolites:
(2E)-Hexadecenoyl-CoA; 1-MLCL(0:0/16:0/16:0/16:0); 1-palmitoylglycerol 3-phosphate; 2-MLCL(16:0/16:0/16:0/0:0); CDP-DG(12:0/16:1(11Z)); CDP-DG(20:1(13Z)/24:1(9Z)); CL(12:0/16:1(11Z)/20:1(13Z)/24:1(9Z)); Coenzyme A; Cytidine monophosphate; Cytidine triphosphate; Glycerol 3-phosphate; Glycerone phosphate; Hydrogen Ion; NADP; NADPH; PA(12:0/16:1(11Z)); PG(16:0/16:0); PGP(16:0/16:0); Palmityl-CoA; Phosphate; Pyrophosphate; Water

Description:
The biosynthesis of cardiolipin (CL) begins in the endoplasmic reticulum. Glycerone phosphate interacts with an NADPH resulting in the release of NADP and glycerol 3-phosphate. Glycerol 3-phosphate reacts with glycerol-3-phosphate O-acyltransferase resulting in the release of 1-acyl-sn-glycerol 3-phosphate (lysophosphatidic acid or LysoPA). The resulting compound reacts with an acyl-CoA via lysophosphatidate acyltransferase, resulting in the release of a phosphatidic acid (PA or 1,2-diacyl-sn-glycerol 3-phosphate). Phosphatidic acid is transported to the mitochondrial outer membrane. Once in, it gets transported into the mitochondrial inner membrane. The phosphatidic acid reacts with cytidine triphosphate through a phosphatidate cytidyltransferase resulting in the release of a CDP-diacylglycerol (CDP-DG). The resulting compound reacts with a glycerol 3-phosphate through a CDP-diacylglycerol-glycerol-3-phosphate 3-phosphatidyltransferase resulting in the release of cytidine monophosphate and phosphatidylglycerophosphate (PGP). PGP reacts with phosphatidylglycerophosphatase GEP4 resulting in the release of phosphatidylglycerol (PG). PG reacts with a CDP-DG through a cardiolipin synthase resulting in the release of CL and cytidine monophosphate. Cardiolipin remodelling begins with the removal of an acyl chain to form 1-monolysocardiolipin (1-MLCL) via the lipase Cld1p. This is followed by the enzyme Taz1p transferring an acyl chain from a phospholipid (e.g. phosphatidylcholine) to reform cardiolipin.